Folate transport and metabolism - Aliarcobacter butzleri ED-1
KEGG pathway abt04981
Organism: Aliarcobacter butzleri ED-1 (Prokaryotes > Bacteria > Campylobacterota > Aliarcobacter)
Derived from the reference map by orthology, which does not show that the pathway is active here.
Class: Organismal Systems > Digestive system

## Genes
  ABED_0843: putative 5-formyltetrahydrofolate cyclo-ligase [K01934; EC 6.3.3.2]
  ABED_0610: serine hydroxymethyltransferase [K00600; EC 2.1.2.1]
  ABED_1364: serine hydroxymethyltransferase [K00600; EC 2.1.2.1]
  ABED_0109: 5-methyltetrahydrofolate--homocysteine methyltransferase [K00548; EC 2.1.1.13]
